One subsystem of recon3d_qflux (kemplab/FBA-pipeline), a genome-scale metabolic model of Homo sapiens: 2851 reactions and 317 genes (part 12 of 16).

reaction | equation | compartment | EC | gene rule | PMID
Transport of ProHis, Extracellular | H+ [extracellular space] + Prolyl-Histidine [extracellular space] <=> H+ [cytosol] + Prolyl-Histidine [cytosol] | several | - | (SLC15A1) or (SLC15A2) | -
Transport of ProHistyr, Extracellular | H+ [extracellular space] + Prolyl-Histidyl-Tyrosine [extracellular space] <=> H+ [cytosol] + Prolyl-Histidyl-Tyrosine [cytosol] | several | - | (SLC15A1) or (SLC15A2) | -
Transport of ProLeuArg, Extracellular | H+ [extracellular space] + Prolyl-Leucyl-Arginine [extracellular space] <=> H+ [cytosol] + Prolyl-Leucyl-Arginine [cytosol] | several | - | (SLC15A1) or (SLC15A2) | -
Transport of ProLysPro, Extracellular | H+ [extracellular space] + Prolyl-Lysyl-Proline [extracellular space] <=> H+ [cytosol] + Prolyl-Lysyl-Proline [cytosol] | several | - | (SLC15A1) or (SLC15A2) | -
Transport of ProPhe, Extracellular | H+ [extracellular space] + Prolyl-Phenylalanine [extracellular space] <=> H+ [cytosol] + Prolyl-Phenylalanine [cytosol] | several | - | (SLC15A1) or (SLC15A2) | -
Transport of ProProArg, Extracellular | H+ [extracellular space] + Prolyl-Prolyl-Arginine [extracellular space] <=> H+ [cytosol] + Prolyl-Prolyl-Arginine [cytosol] | several | - | (SLC15A1) or (SLC15A2) | -
Transport of ProProPro, Extracellular | H+ [extracellular space] + Prolyl-Prolyl-Proline [extracellular space] <=> H+ [cytosol] + Prolyl-Prolyl-Proline [cytosol] | several | - | (SLC15A1) or (SLC15A2) | -
Transport of ProTrpLys, Extracellular | H+ [extracellular space] + Prolyl-Tryptophanyl-Lysine [extracellular space] <=> H+ [cytosol] + Prolyl-Tryptophanyl-Lysine [cytosol] | several | - | (SLC15A1) or (SLC15A2) | -
Transport of ProTrpThr, Extracellular | H+ [extracellular space] + Prolyl-Tryptophanyl-Threonine [extracellular space] <=> H+ [cytosol] + Prolyl-Tryptophanyl-Threonine [cytosol] | several | - | (SLC15A1) or (SLC15A2) | -
Transport of ProValGln, Extracellular | H+ [extracellular space] + Prolyl-Valyl-Glutamine [extracellular space] <=> H+ [cytosol] + Prolyl-Valyl-Glutamine [cytosol] | several | - | (SLC15A1) or (SLC15A2) | -
Transport of SerArgAla, Extracellular | H+ [extracellular space] + Seryl-Arginyl-Alanine [extracellular space] <=> H+ [cytosol] + Seryl-Arginyl-Alanine [cytosol] | several | - | (SLC15A1) or (SLC15A2) | -
Transport of SerArgTrp, Extracellular | H+ [extracellular space] + Seryl-Arginyl-Tryptophan [extracellular space] <=> H+ [cytosol] + Seryl-Arginyl-Tryptophan [cytosol] | several | - | (SLC15A1) or (SLC15A2) | -
Transport of SerCysArg, Extracellular | H+ [extracellular space] + Seryl-Cysteinyl-Arginine [extracellular space] <=> H+ [cytosol] + Seryl-Cysteinyl-Arginine [cytosol] | several | - | (SLC15A1) or (SLC15A2) | -
Transport of SerGlyGlu, Extracellular | H+ [extracellular space] + Seryl-Glycyl-Glutamate [extracellular space] <=> H+ [cytosol] + Seryl-Glycyl-Glutamate [cytosol] | several | - | (SLC15A1) or (SLC15A2) | -
Transport of SerLysHis, Extracellular | H+ [extracellular space] + Seryl-Lysyl-Histidine [extracellular space] <=> H+ [cytosol] + Seryl-Lysyl-Histidine [cytosol] | several | - | (SLC15A1) or (SLC15A2) | -
Transport of SerPheLys, Extracellular | H+ [extracellular space] + Seryl-Phenylalanyl-Lysine [extracellular space] <=> H+ [cytosol] + Seryl-Phenylalanyl-Lysine [cytosol] | several | - | (SLC15A1) or (SLC15A2) | -
Transport of SerTrpHis, Extracellular | H+ [extracellular space] + Seryl-Tryptophanyl-Histidine [extracellular space] <=> H+ [cytosol] + Seryl-Tryptophanyl-Histidine [cytosol] | several | - | (SLC15A1) or (SLC15A2) | -
Transport of ThrArgtyr, Extracellular | H+ [extracellular space] + Threonyl-Arginyl-Tyrosine [extracellular space] <=> H+ [cytosol] + Threonyl-Arginyl-Tyrosine [cytosol] | several | - | (SLC15A1) or (SLC15A2) | -
Transport of ThrAsntyr, Extracellular | H+ [extracellular space] + Threonyl-Asparaginyl-Tyrosine [extracellular space] <=> H+ [cytosol] + Threonyl-Asparaginyl-Tyrosine [cytosol] | several | - | (SLC15A1) or (SLC15A2) | -
Transport of ThrGlnGlu, Extracellular | H+ [extracellular space] + Threonyl-Glutaminyl-Glutamate [extracellular space] <=> H+ [cytosol] + Threonyl-Glutaminyl-Glutamate [cytosol] | several | - | (SLC15A1) or (SLC15A2) | -
Transport of ThrGlntyr, Extracellular | H+ [extracellular space] + Threonyl-Glutaminyl-Tyrosine [extracellular space] <=> H+ [cytosol] + Threonyl-Glutaminyl-Tyrosine [cytosol] | several | - | (SLC15A1) or (SLC15A2) | -
Transport of ThrHisHis, Extracellular | H+ [extracellular space] + Threonyl-Histidinyl-Histidine [extracellular space] <=> H+ [cytosol] + Threonyl-Histidinyl-Histidine [cytosol] | several | - | (SLC15A1) or (SLC15A2) | -
Transport of ThrIleArg, Extracellular | H+ [extracellular space] + Threonyl-Isoleucyl-Arginine [extracellular space] <=> H+ [cytosol] + Threonyl-Isoleucyl-Arginine [cytosol] | several | - | (SLC15A1) or (SLC15A2) | -
Transport of ThrMetArg, Extracellular | H+ [extracellular space] + Threonyl-Methionyl-Arginine [extracellular space] <=> H+ [cytosol] + Threonyl-Methionyl-Arginine [cytosol] | several | - | (SLC15A1) or (SLC15A2) | -
Transport of ThrPheArg, Extracellular | H+ [extracellular space] + Threonyl-Phenylalanyl-Arginine [extracellular space] <=> H+ [cytosol] + Threonyl-Phenylalanyl-Arginine [cytosol] | several | - | (SLC15A1) or (SLC15A2) | -
Transport of ThrSerArg, Extracellular | H+ [extracellular space] + Threonyl-Seryl-Arginine [extracellular space] <=> H+ [cytosol] + Threonyl-Seryl-Arginine [cytosol] | several | - | (SLC15A1) or (SLC15A2) | -
Transport of ThrThrArg, Extracellular | H+ [extracellular space] + Threonyl-Threonyl-Arginine [extracellular space] <=> H+ [cytosol] + Threonyl-Threonyl-Arginine [cytosol] | several | - | (SLC15A1) or (SLC15A2) | -
Transport of ThrtyrMet, Extracellular | H+ [extracellular space] + Threonyl-Tyrosyl-Methionine [extracellular space] <=> H+ [cytosol] + Threonyl-Tyrosyl-Methionine [cytosol] | several | - | (SLC15A1) or (SLC15A2) | -
Transport of TrpAlaPro, Extracellular | H+ [extracellular space] + Tryptophanyl-Alanyl-Proline [extracellular space] <=> H+ [cytosol] + Tryptophanyl-Alanyl-Proline [cytosol] | several | - | (SLC15A1) or (SLC15A2) | -
Transport of TrpArgAla, Extracellular | H+ [extracellular space] + Tryptophanyl-Arginyl-Alanine [extracellular space] <=> H+ [cytosol] + Tryptophanyl-Arginyl-Alanine [cytosol] | several | - | (SLC15A1) or (SLC15A2) | -
Transport of TrpAspAsp, Extracellular | H+ [extracellular space] + Tryptophanyl-Aspartyl-Aspartate [extracellular space] <=> H+ [cytosol] + Tryptophanyl-Aspartyl-Aspartate [cytosol] | several | - | (SLC15A1) or (SLC15A2) | -
Transport of TrpGlnGln, Extracellular | H+ [extracellular space] + Tryptophanyl-Glutaminyl-Glutamine [extracellular space] <=> H+ [cytosol] + Tryptophanyl-Glutaminyl-Glutamine [cytosol] | several | - | (SLC15A1) or (SLC15A2) | -
Transport of TrpGluGly, Extracellular | H+ [extracellular space] + Tryptophanyl-Glutamyl-Glycine [extracellular space] <=> H+ [cytosol] + Tryptophanyl-Glutamyl-Glycine [cytosol] | several | - | (SLC15A1) or (SLC15A2) | -
Transport of TrpGluLeu, Extracellular | H+ [extracellular space] + Tryptophanyl-Glutamyl-Leucine [extracellular space] <=> H+ [cytosol] + Tryptophanyl-Glutamyl-Leucine [cytosol] | several | - | (SLC15A1) or (SLC15A2) | -
Transport of TrpGluPro, Extracellular | H+ [extracellular space] + Tryptophanyl-Glutamyl-Proline [extracellular space] <=> H+ [cytosol] + Tryptophanyl-Glutamyl-Proline [cytosol] | several | - | (SLC15A1) or (SLC15A2) | -
Transport of TrpGlutyr, Extracellular | H+ [extracellular space] + Tryptophanyl-Glutamyl-Tyrosine [extracellular space] <=> H+ [cytosol] + Tryptophanyl-Glutamyl-Tyrosine [cytosol] | several | - | (SLC15A1) or (SLC15A2) | -
Transport of TrpGlyLeu, Extracellular | H+ [extracellular space] + Tryptophanyl-Glycyl-Leucine [extracellular space] <=> H+ [cytosol] + Tryptophanyl-Glycyl-Leucine [cytosol] | several | - | (SLC15A1) or (SLC15A2) | -
Transport of TrpGlyPhe, Extracellular | H+ [extracellular space] + Tryptophanyl-Glycyl-Phenylalanine [extracellular space] <=> H+ [cytosol] + Tryptophanyl-Glycyl-Phenylalanine [cytosol] | several | - | (SLC15A1) or (SLC15A2) | -
Transport of TrpGlyVal, Extracellular | H+ [extracellular space] + Tryptophanyl-Glycyl-Valine [extracellular space] <=> H+ [cytosol] + Tryptophanyl-Glycyl-Valine [cytosol] | several | - | (SLC15A1) or (SLC15A2) | -
Transport of TrpHisMet, Extracellular | H+ [extracellular space] + Tryptophanyl-Histidyl-Methionine [extracellular space] <=> H+ [cytosol] + Tryptophanyl-Histidyl-Methionine [cytosol] | several | - | (SLC15A1) or (SLC15A2) | -
Transport of TrpIleLys, Extracellular | H+ [extracellular space] + Tryptophanyl-Isoleucyl-Lysine [extracellular space] <=> H+ [cytosol] + Tryptophanyl-Isoleucyl-Lysine [cytosol] | several | - | (SLC15A1) or (SLC15A2) | -
Transport of TrpIleTrp, Extracellular | H+ [extracellular space] + Tryptophanyl-Isoleucyl-Tryptophan [extracellular space] <=> H+ [cytosol] + Tryptophanyl-Isoleucyl-Tryptophan [cytosol] | several | - | (SLC15A1) or (SLC15A2) | -
Transport of TrpLeuVal, Extracellular | H+ [extracellular space] + Tryptophanyl-Leucyl-Valine [extracellular space] <=> H+ [cytosol] + Tryptophanyl-Leucyl-Valine [cytosol] | several | - | (SLC15A1) or (SLC15A2) | -
Transport of TrpLys, Extracellular | H+ [extracellular space] + Tryptophanyl-Lysine [extracellular space] <=> H+ [cytosol] + Tryptophanyl-Lysine [cytosol] | several | - | (SLC15A1) or (SLC15A2) | -
Transport of TrpMetArg, Extracellular | H+ [extracellular space] + Tryptophanyl-Methionyl-Arginine [extracellular space] <=> H+ [cytosol] + Tryptophanyl-Methionyl-Arginine [cytosol] | several | - | (SLC15A1) or (SLC15A2) | -
Transport of TrpMetVal, Extracellular | H+ [extracellular space] + Tryptophanyl-Methionyl-Valine [extracellular space] <=> H+ [cytosol] + Tryptophanyl-Methionyl-Valine [cytosol] | several | - | (SLC15A1) or (SLC15A2) | -
Transport of TrpPhe, Extracellular | H+ [extracellular space] + Tryptophanyl-Phenylalanine [extracellular space] <=> H+ [cytosol] + Tryptophanyl-Phenylalanine [cytosol] | several | - | (SLC15A1) or (SLC15A2) | -
Transport of TrpProGly, Extracellular | H+ [extracellular space] + Tryptophanyl-Prolyl-Glycine [extracellular space] <=> H+ [cytosol] + Tryptophanyl-Prolyl-Glycine [cytosol] | several | - | (SLC15A1) or (SLC15A2) | -
Transport of TrpProLeu, Extracellular | H+ [extracellular space] + Tryptophanyl-Prolyl-Leucine [extracellular space] <=> H+ [cytosol] + Tryptophanyl-Prolyl-Leucine [cytosol] | several | - | (SLC15A1) or (SLC15A2) | -
Transport of TrpProVal, Extracellular | H+ [extracellular space] + Tryptophanyl-Prolyl-Valine [extracellular space] <=> H+ [cytosol] + Tryptophanyl-Prolyl-Valine [cytosol] | several | - | (SLC15A1) or (SLC15A2) | -
Transport of TrpSertyr, Extracellular | H+ [extracellular space] + Tryptophanyl-Seryl-Tyrosine [extracellular space] <=> H+ [cytosol] + Tryptophanyl-Seryl-Tyrosine [cytosol] | several | - | (SLC15A1) or (SLC15A2) | -
Transport of TrpThrGlu, Extracellular | H+ [extracellular space] + Tryptophanyl-Threonyl-Glutamate [extracellular space] <=> H+ [cytosol] + Tryptophanyl-Threonyl-Glutamate [cytosol] | several | - | (SLC15A1) or (SLC15A2) | -
Transport of TrpThrIle, Extracellular | H+ [extracellular space] + Tryptophanyl-Threonyl-Isoleucine [extracellular space] <=> H+ [cytosol] + Tryptophanyl-Threonyl-Isoleucine [cytosol] | several | - | (SLC15A1) or (SLC15A2) | -
Transport of TrpThrtyr, Extracellular | H+ [extracellular space] + Tryptophanyl-Threonyl-Tyrosine [extracellular space] <=> H+ [cytosol] + Tryptophanyl-Threonyl-Tyrosine [cytosol] | several | - | (SLC15A1) or (SLC15A2) | -
Transport of TrptyrGln, Extracellular | H+ [extracellular space] + Tryptophanyl-Tyrosyl-Glutamine [extracellular space] <=> H+ [cytosol] + Tryptophanyl-Tyrosyl-Glutamine [cytosol] | several | - | (SLC15A1) or (SLC15A2) | -
Transport of Trptyrtyr, Extracellular | H+ [extracellular space] + Tryptophanyl-Tyrosyl-Tyrosine [extracellular space] <=> H+ [cytosol] + Tryptophanyl-Tyrosyl-Tyrosine [cytosol] | several | - | (SLC15A1) or (SLC15A2) | -
Transport of TrpValAsp, Extracellular | H+ [extracellular space] + Tryptophanyl-Valyl-Aspartate [extracellular space] <=> H+ [cytosol] + Tryptophanyl-Valyl-Aspartate [cytosol] | several | - | (SLC15A1) or (SLC15A2) | -
Transport of TyrAla, Extracellular | H+ [extracellular space] + Tyrosyl-Alanine [extracellular space] <=> H+ [cytosol] + Tyrosyl-Alanine [cytosol] | several | - | (SLC15A1) or (SLC15A2) | -
Transport of TyrAlaPhe, Extracellular | H+ [extracellular space] + Tyrosyl-Alaninyl-Phenylalanine [extracellular space] <=> H+ [cytosol] + Tyrosyl-Alaninyl-Phenylalanine [cytosol] | several | - | (SLC15A1) or (SLC15A2) | -
Transport of TyrArgGlu, Extracellular | H+ [extracellular space] + Tyrosyl-Arginyl-Glutamate [extracellular space] <=> H+ [cytosol] + Tyrosyl-Arginyl-Glutamate [cytosol] | several | - | (SLC15A1) or (SLC15A2) | -
Transport of TyrArgSer, Extracellular | H+ [extracellular space] + Tyrosyl-Arginyl-Serine [extracellular space] <=> H+ [cytosol] + Tyrosyl-Arginyl-Serine [cytosol] | several | - | (SLC15A1) or (SLC15A2) | -
Transport of TyrAspArg, Extracellular | H+ [extracellular space] + Tyrosyl-Aspartyl-Arginine [extracellular space] <=> H+ [cytosol] + Tyrosyl-Aspartyl-Arginine [cytosol] | several | - | (SLC15A1) or (SLC15A2) | -
Transport of TyrCysGly, Extracellular | H+ [extracellular space] + Tyrosyl-Cysteinyl-Glycine [extracellular space] <=> H+ [cytosol] + Tyrosyl-Cysteinyl-Glycine [cytosol] | several | - | (SLC15A1) or (SLC15A2) | -
Transport of TyrCysThr, Extracellular | H+ [extracellular space] + Tyrosyl-Cysteinyl-Threonine [extracellular space] <=> H+ [cytosol] + Tyrosyl-Cysteinyl-Threonine [cytosol] | several | - | (SLC15A1) or (SLC15A2) | -
Transport of TyrGlu, Extracellular | H+ [extracellular space] + Tyrosyl-Glutamate [extracellular space] <=> H+ [cytosol] + Tyrosyl-Glutamate [cytosol] | several | - | (SLC15A1) or (SLC15A2) | -
Transport of TyrLeuArg, Extracellular | H+ [extracellular space] + Tyrosyl-Leucyl-Arginine [extracellular space] <=> H+ [cytosol] + Tyrosyl-Leucyl-Arginine [cytosol] | several | - | (SLC15A1) or (SLC15A2) | -
Transport of TyrPhetyr, Extracellular | H+ [extracellular space] + Tyrosyl-Phenylalanyl-Tyrosine [extracellular space] <=> H+ [cytosol] + Tyrosyl-Phenylalanyl-Tyrosine [cytosol] | several | - | (SLC15A1) or (SLC15A2) | -
Transport of TyrThr, Extracellular | H+ [extracellular space] + Tyrosyl-Threonine [extracellular space] <=> H+ [cytosol] + Tyrosyl-Threonine [cytosol] | several | - | (SLC15A1) or (SLC15A2) | -
Transport of TyrTrpPhe, Extracellular | H+ [extracellular space] + Tyrosyl-Tryptophanyl-Phenylalanine [extracellular space] <=> H+ [cytosol] + Tyrosyl-Tryptophanyl-Phenylalanine [cytosol] | several | - | (SLC15A1) or (SLC15A2) | -
Transport of Tyrtyr, Extracellular | H+ [extracellular space] + Tyrosyl-Tyrosine [extracellular space] <=> H+ [cytosol] + Tyrosyl-Tyrosine [cytosol] | several | - | (SLC15A1) or (SLC15A2) | -
Transport of TyrValMet, Extracellular | H+ [extracellular space] + Tyrosyl-Valyl-Methionine [extracellular space] <=> H+ [cytosol] + Tyrosyl-Valyl-Methionine [cytosol] | several | - | (SLC15A1) or (SLC15A2) | -
Transport of ValArgGly, Extracellular | H+ [extracellular space] + Valyl-Arginyl-Glycine [extracellular space] <=> H+ [cytosol] + Valyl-Arginyl-Glycine [cytosol] | several | - | (SLC15A1) or (SLC15A2) | -
Transport of ValHisAsn, Extracellular | H+ [extracellular space] + Valyl-Histidyl-Asparagine [extracellular space] <=> H+ [cytosol] + Valyl-Histidyl-Asparagine [cytosol] | several | - | (SLC15A1) or (SLC15A2) | -
Transport of ValLeuPhe, Extracellular | H+ [extracellular space] + Valyl-Leucyl-Phenylalanine [extracellular space] <=> H+ [cytosol] + Valyl-Leucyl-Phenylalanine [cytosol] | several | - | (SLC15A1) or (SLC15A2) | -
Transport of ValLystyr, Extracellular | H+ [extracellular space] + Valyl-Lysyl-Tyrosine [extracellular space] <=> H+ [cytosol] + Valyl-Lysyl-Tyrosine [cytosol] | several | - | (SLC15A1) or (SLC15A2) | -
Transport of ValPheArg, Extracellular | H+ [extracellular space] + Valyl-Phenylalanyl-Arginine [extracellular space] <=> H+ [cytosol] + Valyl-Phenylalanyl-Arginine [cytosol] | several | - | (SLC15A1) or (SLC15A2) | -
Transport of ValProTrp, Extracellular | H+ [extracellular space] + Valyl-Prolyl-Tryptophan [extracellular space] <=> H+ [cytosol] + Valyl-Prolyl-Tryptophan [cytosol] | several | - | (SLC15A1) or (SLC15A2) | -
Transport of ValSerArg, Extracellular | H+ [extracellular space] + Valyl-Seryl-Arginine [extracellular space] <=> H+ [cytosol] + Valyl-Seryl-Arginine [cytosol] | several | - | (SLC15A1) or (SLC15A2) | -
Transport of ValTrpPhe, Extracellular | H+ [extracellular space] + Valyl-Tryptophanyl-Phenylalanine [extracellular space] <=> H+ [cytosol] + Valyl-Tryptophanyl-Phenylalanine [cytosol] | several | - | (SLC15A1) or (SLC15A2) | -
Transport of ValTrpVal, Extracellular | H+ [extracellular space] + Valyl-Tryptophanyl-Valine [extracellular space] <=> H+ [cytosol] + Valyl-Tryptophanyl-Valine [cytosol] | several | - | (SLC15A1) or (SLC15A2) | -
Transport of ValVal, Extracellular | H+ [extracellular space] + Valyl-Valine [extracellular space] <=> H+ [cytosol] + Valyl-Valine [cytosol] | several | - | (SLC15A1) or (SLC15A2) | -
Transport of TrpGlyAsp, Extracellular | H+ [extracellular space] + Tryptophanyl-Glycyl-Aspartate [extracellular space] <=> H+ [cytosol] + Tryptophanyl-Glycyl-Aspartate [cytosol] | several | - | (SLC15A1) or (SLC15A2) | -
Transport of 2-Palmitoylglycerophosphocholine | 2-Palmitoylglycerophosphocholine [extracellular space] <=> 2-Palmitoylglycerophosphocholine [cytosol] | several | - | - | -
Transport of 1-Gamma-Linolenoyl-Cholesterol, Cholesterol-Ester (18:3, Delta 6, 9, 12) | 1-Gamma-Linolenoyl-Cholesterol, Cholesterol-Ester (18:3, Delta 6, 9, 12) [extracellular space] <=> 1-Gamma-Linolenoyl-Cholesterol, Cholesterol-Ester (18:3, Delta 6, 9, 12) [cytosol] | several | - | - | -
Transport of 1-Gamma-Linolenoyl-Cholesterol, Cholesterol-Ester (18:2, Delta 9, 12) | 1-Linoleoyl-Cholesterol, Cholesterol-Ester (18:2, Delta 9, 12) [extracellular space] <=> 1-Linoleoyl-Cholesterol, Cholesterol-Ester (18:2, Delta 9, 12) [cytosol] | several | - | - | -
Transport of 1-Vaccenoyl-Cholesterol, Cholesterol-Ester (18:1, Delta 11) | 1-Vaccenoyl-Cholesterol, Cholesterol-Ester (18:1, Delta 11) [extracellular space] <=> 1-Vaccenoyl-Cholesterol, Cholesterol-Ester (18:1, Delta 11) [cytosol] | several | - | - | -
Transport of 1-Timnodnoyl-Cholesterol, Cholesterol-Ester (20:5, Delta 5, 8, 11, 14, 17) | 1-Timnodnoyl-Cholesterol, Cholesterol-Ester (20:5, Delta 5,8,11,14,17) [extracellular space] <=> 1-Timnodnoyl-Cholesterol, Cholesterol-Ester (20:5, Delta 5,8,11,14,17) [cytosol] | several | - | - | -
Transport of Cholesteryl Arachidonate, Cholesterol-Ester (20:4, Delta 5, 8, 11, 14) | Cholesteryl Arachidonate, Cholesterol-Ester (20:4, Delta 5,8,11,14) [extracellular space] <=> Cholesteryl Arachidonate, Cholesterol-Ester (20:4, Delta 5,8,11,14) [cytosol] | several | - | - | -
Transport of Cholesteryl Docosahexanoate, Cholesterol-Ester (22:6, Delta 4, 7, 10, 13, 16, 19) | Cholesteryl Docosahexanoate, Cholesterol-Ester (22:6, Delta 4,7,10,13,16,19) [extracellular space] <=> Cholesteryl Docosahexanoate, Cholesterol-Ester (22:6, Delta 4,7,10,13,16,19) [cytosol] | several | - | - | -
Transport of 1-Docosatetraenoyglycerophosphoethanolamine (22:4, Delta 7, 10, 13, 16) | 1-Docosatetraenoyglycerophosphoethanolamine (22:4, Delta 7, 10, 13, 16) [extracellular space] <=> 1-Docosatetraenoyglycerophosphoethanolamine (22:4, Delta 7, 10, 13, 16) [cytosol] | several | - | - | -
Transport of Lysopc A C26:1 (Delta 5) | Lysopc A C26:1 (Delta 5) [extracellular space] <=> Lysopc A C26:1 (Delta 5) [cytosol] | several | - | - | -
Transport of Lysopc A C28:1 (Delta 5) | Lysopc A C28:1 (Delta 5) [extracellular space] <=> Lysopc A C28:1 (Delta 5) [cytosol] | several | - | - | -
Transport of Lysopc A C28:0 | Lysopc A C28:0 [extracellular space] <=> Lysopc A C28:0 [cytosol] | several | - | - | -
Transport of 3-Hydroxy Butyryl Carnitine | 3-Hydroxy Butyryl Carnitine [extracellular space] <=> 3-Hydroxy Butyryl Carnitine [cytosol] | several | - | - | -
Transport of 3-Hydroxydodecanoylcarnitine | 3-Hydroxydodecanoylcarnitine [extracellular space] <=> 3-Hydroxydodecanoylcarnitine [cytosol] | several | - | - | -
Transport of 3-Hydroxydecanoylcarnitine | 3-Hydroxydecanoylcarnitine [extracellular space] <=> 3-Hydroxydecanoylcarnitine [cytosol] | several | - | - | -
Transport of 3-Hydroxyhexadecenoylcarnitine | 3-Hydroxyhexadecenoylcarnitine [extracellular space] <=> 3-Hydroxyhexadecenoylcarnitine [cytosol] | several | - | - | -
Transport of 3-Hydroxyhexadecanoylcarnitine | 3-Hydroxyhexadecanoylcarnitine [extracellular space] <=> 3-Hydroxyhexadecanoylcarnitine [cytosol] | several | - | - | -
Transport of 3-Hydroxy-Isovaleryl Carnitine | 3-Hydroxy-Isovaleryl Carnitine [extracellular space] <=> 3-Hydroxy-Isovaleryl Carnitine [cytosol] | several | - | - | -
Transport of 3-Hydroxyoctadecadienoylcarnitine | 3-Hydroxyoctadecadienoylcarnitine [extracellular space] <=> 3-Hydroxyoctadecadienoylcarnitine [cytosol] | several | - | - | -
Transport of 3-Hydroxyoctadecanoyl Carnitine | 3-Hydroxyoctadecanoyl Carnitine [extracellular space] <=> 3-Hydroxyoctadecanoyl Carnitine [cytosol] | several | - | - | -
Transport of 3-Hydroxy-Octadecenoyl Carnitine | 3-Hydroxy-Octadecenoyl Carnitine [extracellular space] <=> 3-Hydroxy-Octadecenoyl Carnitine [cytosol] | several | - | - | -
Transport of 3-Hydroxy-Tetradecanoyl Carnitine | 3-Hydroxy-Tetradecanoyl Carnitine [extracellular space] <=> 3-Hydroxy-Tetradecanoyl Carnitine [cytosol] | several | - | - | -
Transport of 3-Hydroxy Tetradecenoyl-7-Carnitine | 3-Hydroxy Tetradecenoyl-7-Carnitine [extracellular space] <=> 3-Hydroxy Tetradecenoyl-7-Carnitine [cytosol] | several | - | - | -
Transport of 3-Hydroxy Trans7, 10-Hexadecadienoyl Carnitine | 3-Hydroxy Trans7,10-Hexadecadienoyl Carnitine [extracellular space] <=> 3-Hydroxy Trans7,10-Hexadecadienoyl Carnitine [cytosol] | several | - | - | -
Transport of 3-Hydroxy Trans5, 8Tetradecadienoyl Carnitine | 3-Hydroxy Trans5,8Tetradecadienoyl Carnitine [extracellular space] <=> 3-Hydroxy Trans5,8Tetradecadienoyl Carnitine [cytosol] | several | - | - | -
Transport of Decenoyl Carnitine | Decenoyl Carnitine [extracellular space] <=> Decenoyl Carnitine [cytosol] | several | - | - | -
Transport of Decanoyl Carnitine | Decanoyl Carnitine [extracellular space] <=> Decanoyl Carnitine [cytosol] | several | - | - | -
Transport of Sebacoyl Carnitine | Sebacoyl Carnitine [extracellular space] <=> Sebacoyl Carnitine [cytosol] | several | - | - | -
Transport of Dodecanedioyl Carnitine | Dodecanedioyl Carnitine [extracellular space] <=> Dodecanedioyl Carnitine [cytosol] | several | - | - | -
Transport of Hexadecanedioic Acid Mono-L-Carnitine Ester | Hexadecanedioic Acid Mono-L-Carnitine Ester [cytosol] => Hexadecanedioic Acid Mono-L-Carnitine Ester [extracellular space] | several | - | - | -
Transport of Malonyl Carnitine | Malonyl Carnitine [extracellular space] <=> Malonyl Carnitine [cytosol] | several | - | - | -
Transport of Butyryl Carnitine | Butyryl Carnitine [cytosol] => Butyryl Carnitine [extracellular space] | several | - | - | -
Transport of Succinyl Carnitine | Succinyl Carnitine [extracellular space] <=> Succinyl Carnitine [cytosol] | several | - | - | -
Transport of Tiglyl Carnitine | Tiglyl Carnitine [extracellular space] <=> Tiglyl Carnitine [cytosol] | several | - | - | -
Transport of Glutaryl Carnitine | Glutaryl Carnitine [extracellular space] <=> Glutaryl Carnitine [cytosol] | several | - | - | -
Transport of Hexanoyl Carnitine | Hexanoyl Carnitine [extracellular space] <=> Hexanoyl Carnitine [cytosol] | several | - | - | -
Transport of Adipoyl Carnitine | Adipoyl Carnitine [extracellular space] <=> Adipoyl Carnitine [cytosol] | several | - | - | -
Transport of Octenoyl Carnitine | Octenoyl Carnitine [extracellular space] <=> Octenoyl Carnitine [cytosol] | several | - | - | -
Transport of Octanoyl Carnitine | Octanoyl Carnitine [extracellular space] <=> Octanoyl Carnitine [cytosol] | several | - | - | -
Transport of Suberyl Carnitine | Suberyl Carnitine [extracellular space] <=> Suberyl Carnitine [cytosol] | several | - | - | -
Transport of Lauroyl Carnitine | Lauroyl Carnitine [extracellular space] <=> Lauroyl Carnitine [cytosol] | several | - | - | -
Transport of Dodecenoyl Carnitine | Dodecenoyl Carnitine [extracellular space] <=> Dodecenoyl Carnitine [cytosol] | several | - | - | -
Transport of Decadienoyl Carnitine | Decadienoyl Carnitine [extracellular space] <=> Decadienoyl Carnitine [cytosol] | several | - | - | -
Transport of Isovaleryl Carnitine | Isovaleryl Carnitine [extracellular space] <=> Isovaleryl Carnitine [cytosol] | several | - | - | -
Transport of Tetradecadienoyl Carnitine | Tetradecadienoyl Carnitine [extracellular space] <=> Tetradecadienoyl Carnitine [cytosol] | several | - | - | -
Transport of Tetradecenoyl Carnitine | Tetradecenoyl Carnitine [extracellular space] <=> Tetradecenoyl Carnitine [cytosol] | several | - | - | -
Transport of Hexanoate (N-C6:0), Extracellular | Hexanoate (N-C6:0) [cytosol] <=> Hexanoate (N-C6:0) [extracellular space] | several | - | - | -
Extracellular Transport of gncore  1 | GlcNac-Alpha-1,4-Core 1 [cytosol] <=> GlcNac-Alpha-1,4-Core 1 [extracellular space] | several | - | - | -
Extracellular Transport of gncore  2 | GlcNac-Alpha-1,4-Core 2 [cytosol] <=> GlcNac-Alpha-1,4-Core 2 [extracellular space] | several | - | - | -
Transport of Homocystine | L-Homocystine [cytosol] <=> L-Homocystine [extracellular space] | several | - | - | -
Ce2512Te | 13-Docosenoate [cytosol] <=> 13-Docosenoate [extracellular space] | several | - | - | -
3-Methoxytyramine Secretion via Secretory Vesicle (ATP Driven) | 2 H2O [cytosol] + 2 ATP [cytosol] + 3 3-Methoxytyramine [cytosol] => 2 H+ [cytosol] + 2 ADP [cytosol] + 2 Orthophosphate [cytosol] + 3 3-Methoxytyramine [extracellular space] | several | - | - | -
Oxidized Glutathione Irreversible Active Transport (Rbc) | H2O [cytosol] + ATP [cytosol] + Glutathione Disulfide (Oxidized Glutathione) [cytosol] => H+ [cytosol] + ADP [cytosol] + Orthophosphate [cytosol] + Glutathione Disulfide (Oxidized Glutathione) [extracellular space] | several | - | - | -
Homocysteine Transport, Extracellular | L-Homocysteine [extracellular space] <=> L-Homocysteine [cytosol] | several | - | - | -
Orotate Transporter | H+ [extracellular space] + Orotate [extracellular space] => H+ [cytosol] + Orotate [cytosol] | several | - | - | -
Proton Diffusion | H+ [extracellular space] <=> H+ [cytosol] | several | - | - | -
N-Acetylgalactosamine Export | N-Acetyl-D-Galactosamine [cytosol] => N-Acetyl-D-Galactosamine [extracellular space] | several | - | - | -
Core4 (Mucin O-Glycan) Export | Core 4 [Golgi apparatus] => Core 4 [extracellular space] | several | - | - | -
Core5 (Mucin O-Glycan) Export | Core 5 [Golgi apparatus] => Core 5 [extracellular space] | several | - | - | -
HMR 9660 | Core 5 [cytosol] <=> Core 5 [extracellular space] | several | - | - | -
Core7 (Mucin O-Glycan) Export | Core 7 [Golgi apparatus] => Core 7 [extracellular space] | several | - | - | -
HMR 9661 | Core 7 [cytosol] <=> Core 7 [extracellular space] | several | - | - | -
Core8 (Mucin O-Glycan) Export | Core 8 [Golgi apparatus] => Core 8 [extracellular space] | several | - | - | -
HMR 9662 | Core 8 [cytosol] <=> Core 8 [extracellular space] | several | - | - | -
Dst_Antigen (Mucin O-Glycan) Export | Disialyl-T Antigen [Golgi apparatus] => Disialyl-T Antigen [extracellular space] | several | - | - | -
HMR 7173 | Disialyl-T Antigen [cytosol] <=> Disialyl-T Antigen [extracellular space] | several | - | - | -
Galactosamine Import | D-Galactosamine [extracellular space] <=> D-Galactosamine [cytosol] | several | - | - | -
Menaquinone Secretion/ Uptake (Menaquinone 10) | Menaquinone-10 [cytosol] <=> Menaquinone-10 [extracellular space] | several | - | - | -
Menaquinone Secretion/ Uptake (Menaquinone 11) | Menaquinone-11 [cytosol] <=> Menaquinone-11 [extracellular space] | several | - | - | -
Menaquinone Secretion/ Uptake (Menaquinone 7) | Menaquinone-7 [cytosol] <=> Menaquinone-7 [extracellular space] | several | - | - | -
Menaquinone Secretion/ Uptake (Menaquinone 9) | Menaquinone-9 [cytosol] <=> Menaquinone-9 [extracellular space] | several | - | - | -
De-Fuc Form of Pa6 (W/O Peptide Linkage) Transport, Lysosome to Extracellular | De-Fuc Form Of Pa6 (Wo Peptide Linkage) [extracellular space] <=> De-Fuc Form Of Pa6 (Wo Peptide Linkage) [cytosol] | several | - | - | -
Stn_Antigen (Mucin O-Glycan) Export | Sialyl-Tn Antigen [Golgi apparatus] => Sialyl-Tn Antigen [extracellular space] | several | - | - | -
HMR 7184 | Sialyl-Tn Antigen [cytosol] <=> Sialyl-Tn Antigen [extracellular space] | several | - | - | -
Lipoamide Transport | H+ [extracellular space] + Lipoamide [extracellular space] <=> H+ [cytosol] + Lipoamide [cytosol] | several | - | - | -
Transport of F1Alpha, Lysosomal | F1Alpha [extracellular space] <=> F1Alpha [lysosome] | several | - | - | -
Transport of F1Alpha, Golgi Apparatus | F1Alpha [extracellular space] <=> F1Alpha [Golgi apparatus] | several | - | - | -
Transport of O-Methylhippurate, Extracellular | O-Methylhippurate [cytosol] <=> O-Methylhippurate [extracellular space] | several | - | - | -
Transport of Phosphorylase-Limit Dextrin | Phosphorylase-Limit Dextrin (Glycogenin-1,6{4[1,4-Glc], 4[1,4-Glc]}) [cytosol] <=> Phosphorylase-Limit Dextrin (Glycogenin-1,6{4[1,4-Glc], 4[1,4-Glc]}) [extracellular space] | several | - | - | -
Transport of 3Alpha, 7Alpha-Dihydroxy-5Beta-Cholestanate, Active Transport | H2O [cytosol] + ATP [cytosol] + 3Alpha,7Alpha-Dihydroxy-5Beta-Cholestanate [cytosol] => H+ [cytosol] + ADP [cytosol] + Orthophosphate [cytosol] + 3Alpha,7Alpha-Dihydroxy-5Beta-Cholestanate [extracellular space] | several | - | (ABCC11) or (ABCB11) or (ABCC3) | -
Transport of 3Alpha, 7Alpha-Dihydroxy-5Beta-Cholestanate, Sodium Symport | Sodium [cytosol] + 3Alpha,7Alpha-Dihydroxy-5Beta-Cholestanate [cytosol] <=> Sodium [extracellular space] + 3Alpha,7Alpha-Dihydroxy-5Beta-Cholestanate [extracellular space] | several | - | SLC10A1 | -
Transport of 3Alpha, 7Alpha, 12Alpha-Trihydroxy-5Beta-Cholestanoate, Active Transport | H2O [cytosol] + ATP [cytosol] + 3Alpha,7Alpha,12Alpha-Trihydroxy-5Beta-Cholestanoate [cytosol] => H+ [cytosol] + ADP [cytosol] + Orthophosphate [cytosol] + 3Alpha,7Alpha,12Alpha-Trihydroxy-5Beta-Cholestanoate [extracellular space] | several | - | (ABCC11) or (ABCB11) or (ABCC3) | -
Transport of 3Alpha, 7Alpha, 12Alpha-Trihydroxy-5Beta-Cholestanoate, Sodium Symport | Sodium [cytosol] + 3Alpha,7Alpha,12Alpha-Trihydroxy-5Beta-Cholestanoate [cytosol] <=> Sodium [extracellular space] + 3Alpha,7Alpha,12Alpha-Trihydroxy-5Beta-Cholestanoate [extracellular space] | several | - | SLC10A1 | -
Transport of 5Beta-Cholestane-3Alpha, 7Alpha, 26-Triol, Active Transport | H2O [cytosol] + ATP [cytosol] + 5Beta-Cholestane-3Alpha,7Alpha,26-Triol [cytosol] => H+ [cytosol] + ADP [cytosol] + Orthophosphate [cytosol] + 5Beta-Cholestane-3Alpha,7Alpha,26-Triol [extracellular space] | several | - | (ABCC11) or (ABCB11) or (ABCC3) | -
Transport of 5Beta-Cholestane-3Alpha, 7Alpha, 26-Triol, Sodium Symport | Sodium [cytosol] + 5Beta-Cholestane-3Alpha,7Alpha,26-Triol [cytosol] <=> Sodium [extracellular space] + 5Beta-Cholestane-3Alpha,7Alpha,26-Triol [extracellular space] | several | - | SLC10A1 | -
Transport of 7Alpha-Hydroxycholest-4-En-3-One, Active Transport | H2O [cytosol] + ATP [cytosol] + 7Alpha-Hydroxycholest-4-En-3-One [cytosol] => H+ [cytosol] + ADP [cytosol] + Orthophosphate [cytosol] + 7Alpha-Hydroxycholest-4-En-3-One [extracellular space] | several | - | (ABCC11) or (ABCB11) or (ABCC3) | -
Transport of 7Alpha-Hydroxycholest-4-En-3-One, Sodium Symport | Sodium [cytosol] + 7Alpha-Hydroxycholest-4-En-3-One [cytosol] <=> Sodium [extracellular space] + 7Alpha-Hydroxycholest-4-En-3-One [extracellular space] | several | - | SLC10A1 | -
Transport of 7Alpha, 12Alpha-Dihydroxycholest-4-En-3-One, Active Transport | H2O [cytosol] + ATP [cytosol] + 7Alpha,12Alpha-Dihydroxycholest-4-En-3-One [cytosol] => H+ [cytosol] + ADP [cytosol] + Orthophosphate [cytosol] + 7Alpha,12Alpha-Dihydroxycholest-4-En-3-One [extracellular space] | several | - | (ABCC11) or (ABCB11) or (ABCC3) | -
Transport of 7-Ketolithocholate, Active Transport | H2O [cytosol] + ATP [cytosol] + 7-Ketolithocholate [cytosol] => H+ [cytosol] + ADP [cytosol] + Orthophosphate [cytosol] + 7-Ketolithocholate [extracellular space] | several | - | (ABCC11) or (ABCB11) or (ABCC3) | -
Transport of 7-Ketolithocholate, Sodium Symport | Sodium [cytosol] + 7-Ketolithocholate [cytosol] <=> Sodium [extracellular space] + 7-Ketolithocholate [extracellular space] | several | - | SLC10A1 | -
CO2 Transporter via Diffusion | CO2 [extracellular space] <=> CO2 [cytosol] | several | - | - | -
Transport of Glycylleucine by the Apical Pept1 Amino Acid Transporters | H+ [extracellular space] + Glycylleucine [extracellular space] => H+ [cytosol] + Glycylleucine [cytosol] | several | - | SLC15A1 | 10330047
H2O Transport via Diffusion | H2O [extracellular space] <=> H2O [cytosol] | several | - | (AQP8) or (AQP1) or (AQP2) or (AQP4) or (AQP5) or (MIP) | -
Sodium Proton Antiporter (H:Na Is 1:1) | H+ [extracellular space] + Sodium [cytosol] <=> H+ [cytosol] + Sodium [extracellular space] | several | - | (SLC9A4) or (SLC9A1) or (SLC9A2) or (SLC9A3) or (SLC9A5) | -
O2 Transport (Diffusion) | Oxygen [extracellular space] <=> Oxygen [cytosol] | several | - | - | -
Transport of Orthophosphate | H+ [extracellular space] + Orthophosphate [extracellular space] <=> H+ [cytosol] + Orthophosphate [cytosol] | several | - | - | -
Transport of Guanine | Guanine [extracellular space] <=> Guanine [cytosol] | several | - | SLC29A2 | -
Transport of Ammonium ion | Ammonium [extracellular space] <=> Ammonium [cytosol] | several | - | - | -
Hypoxanthine Transport | Hypoxanthine [extracellular space] <=> Hypoxanthine [cytosol] | several | - | SLC29A2 | -
Phosphate Transport In/Out via Three Na+ Symporter | 3 Sodium [extracellular space] + Orthophosphate [extracellular space] <=> Orthophosphate [cytosol] + 3 Sodium [cytosol] | several | - | (SLC17A4) or (SLC17A2) or (SLC34A2) or (SLC17A3) or (SLC17A1) or (SLC34A1) | -
D-Xylose Reversible Transport | Aldehydo-D-Xylose [extracellular space] <=> Aldehydo-D-Xylose [cytosol] | several | - | SLC2A3 | -
Transport of Pyridoxine via Diffusion | Pyridoxine [extracellular space] <=> Pyridoxine [cytosol] | several | - | - | -
Transport of Pyridoxal | Pyridoxal [extracellular space] <=> Pyridoxal [cytosol] | several | - | - | -
Transport of Pyridoxamine via Diffusion | Pyridoxamine [extracellular space] <=> Pyridoxamine [cytosol] | several | - | - | -
Ethanol Reversible Transport | Ethanol [extracellular space] <=> Ethanol [cytosol] | several | - | - | -
Acetaldehyde Reversible Transport | Acetaldehyde [extracellular space] <=> Acetaldehyde [cytosol] | several | - | - | -
Menaquinone Secretion/ Uptake (Menaquinone 8) | Menaquinone-8 [cytosol] <=> Menaquinone-8 [extracellular space] | several | - | - | -
Transport of Phenylpyruvate via Proton Symport | H+ [extracellular space] + Keto-Phenylpyruvate [extracellular space] <=> H+ [cytosol] + Keto-Phenylpyruvate [cytosol] | several | - | (SLC16A1) or (SLC16A3) or (SLC16A7) | -
Transport 3-Methoxy-4-Hydroxymandelate, Extracellular | 3-Methoxy-4-Hydroxymandelate [cytosol] => 3-Methoxy-4-Hydroxymandelate [extracellular space] | several | - | - | -
Transport of Glyoxylate, Extracellular | Glyoxylate [cytosol] => Glyoxylate [extracellular space] | several | - | - | -
Secretion of N-Acetyl-Tyrosine | N-Acetyl-Tyrosine [cytosol] => N-Acetyl-Tyrosine [extracellular space] | several | - | - | -
Transport of Succinylacetone | Succinylacetone [cytosol] => Succinylacetone [extracellular space] | several | - | - | -
Secretion of Acetyl-Vanilalanine | N-Acetylvanilalanine [cytosol] => N-Acetylvanilalanine [extracellular space] | several | - | - | -
Secretion of Vanil-Lactate | Vanil-Lactate [cytosol] => Vanil-Lactate [extracellular space] | several | - | - | -
Transport of 2-Hydroxy-3-Methyl-Valerate | 2-Hydroxy-3-Methyl-Valerate [cytosol] <=> 2-Hydroxy-3-Methyl-Valerate [extracellular space] | several | - | - | -
Transport of 2-Hydroxy-Isovalerate | 2-Hydroxy-Isovalerate [cytosol] <=> 2-Hydroxy-Isovalerate [extracellular space] | several | - | - | -
Transport of 2-Methyl-3-Hydroxy-Butyrate, Extracellular | 2-Methyl-3-Hydroxy-Butyrate [cytosol] => 2-Methyl-3-Hydroxy-Butyrate [extracellular space] | several | - | - | -
Transport of 2-Methyl-3-Hydroxy-Valerate | 2-Methyl-3-Hydroxy-Valerate [cytosol] => 2-Methyl-3-Hydroxy-Valerate [extracellular space] | several | - | - | -
Transport of 3-Hydroxy-3-Methyl-Glutarate | 3-Hydroxy-3-Methyl-Glutarate [cytosol] => 3-Hydroxy-3-Methyl-Glutarate [extracellular space] | several | - | - | -
Transport of 3-Methyl-Glutaconate, Extracellular | 3-Methyl-Glutaconate [cytosol] => 3-Methyl-Glutaconate [extracellular space] | several | - | - | -

Subsystem: Transport, extracellular